Amino sugar and nucleotide sugar metabolism in Lacticaseibacillus casei 12A
Subsystem of Lactobacillus casei 12A (Tjmoutinho/Lactobacillus), a genome-scale metabolic model of Lacticaseibacillus casei 12A. It holds 13 reactions and 17 genes.
The model file names no subsystems; reactions are grouped by the subsystem or pathway that their identifiers have in BiGG, VMH, KEGG or MetaCyc, so a group may be only a fragment of its pathway.

1. CDP-3,6-dideoxy-D-glucose 2-epimerase, EC 5.1.3.10
   CDPparatose <=> CDPtyvelose  (cytosol)
   Genes: 1051650_._8_._peg_._774

2. N-Acetyl-D-glucosamine 1-phosphate 1,6-phosphomutase, EC 5.4.2.3
   N-Acetyl-D-glucosamine 6-phosphate <=> N-Acetyl-D-glucosamine1-phosphate  (cytosol)
   Genes: 1051650_._8_._peg_._1219 or 1051650_._8_._peg_._1646

3. UTP:N-acetyl-alpha-D-glucosamine-1-phosphate uridylyltransferase, EC 2.7.7.23
   UTP + N-Acetyl-D-glucosamine1-phosphate <=> PPi + UDP-N-acetylglucosamine  (cytosol)
   Genes: (1051650_._8_._peg_._941 and 1051650_._8_._peg_._941) or 1051650_._8_._peg_._2458

4. UDP-N-acetyl-D-glucosamine 2-epimerase, EC 3.2.1.183, 5.1.3.14
   H2O + UDP-N-acetylglucosamine => UDP + N-Acetyl-D-mannosamine  (cytosol)
   Genes: 1051650_._8_._peg_._774

5. UDP-N-acetyl-D-glucosamine 4-epimerase, EC 5.1.3.2, 5.1.3.7
   UDP-N-acetylglucosamine <=> UDP-N-acetyl-D-galactosamine  (cytosol)
   Genes: 1051650_._8_._peg_._1237 or 1051650_._8_._peg_._2465 or 1051650_._8_._peg_._3080

6. UDP-N-acetyl-D-glucosamine 2-epimerase, EC 5.1.3.14
   UDP-N-acetylglucosamine <=> UDP-N-acetyl-D-mannosamine  (cytosol)
   Genes: 1051650_._8_._peg_._774

7. Phosphoenolpyruvate:UDP-N-acetyl-D-glucosamine 1-carboxyvinyl-transferase, EC 2.5.1.7
   UDP-N-acetylglucosamine + Phosphoenolpyruvate <=> Phosphate + UDP-N-acetylglucosamine enolpyruvate  (cytosol)
   Genes: 1051650_._8_._peg_._954

8. UDP-N-acetylmuramate:NADP+ oxidoreductase, EC 1.1.1.158, 1.3.1.98
   NADP + UDP-MurNAc <=> NADPH + H+ + UDP-N-acetylglucosamine enolpyruvate  (cytosol)
   Genes: 1051650_._8_._peg_._2049 or 1051650_._8_._peg_._2629

9. N-Acetyl-D-glucosamine-6-phosphate amidohydrolase, EC 3.5.1.25
   H2O + N-Acetyl-D-glucosamine 6-phosphate <=> Acetate + D-Glucosamine phosphate  (cytosol)
   Genes: 1051650_._8_._peg_._1292 or 1051650_._8_._peg_._2488

10. D-glucosamine-6-phosphate aminohydrolase (ketol isomerizing), EC 3.5.99.6
   H2O + D-Glucosamine phosphate => NH3 + D-fructose-6-phosphate  (cytosol)
   Genes: 1051650_._8_._peg_._1642

11. D-Glucosamine 1-phosphate 1,6-phosphomutase, EC 5.4.2.10
   D-Glucosamine1-phosphate <=> D-Glucosamine phosphate  (cytosol)
   Genes: 1051650_._8_._peg_._1318 or 1051650_._8_._peg_._432

12. Acetyl-CoA:D-glucosamine-1-phosphate N-acetyltransferase, EC 2.3.1.157
   Acetyl-CoA + D-Glucosamine1-phosphate => CoA + H+ + N-Acetyl-D-glucosamine1-phosphate  (cytosol)
   Genes: 1051650_._8_._peg_._941 and 1051650_._8_._peg_._941

13. ATP:D-galacturonate 1-phosphotransferase, EC 2.7.1.44
   ATP + D-Galacturonate <=> ADP + H+ + D-Galacturonate 1-phosphate  (cytosol)
   Genes: 1051650_._8_._peg_._131